AGORA2 Escherichia coli P0304777 14, a genome-scale metabolic model of Escherichia coli P0304777 14: subsystems with one or two reactions

1. 3-Hydroxypropionyl-CoA hydro-lyase
   3-hydroxypropanoyl-CoA(4-) <=> H2O + acryloyl-CoA(4-)  (cytosol)
   Genes: ECP030477714_RS22750 or ECP030477714_RS14055
Subsystem: Carbon fixation pathways in prokaryotes

1. 3-oxoadipyl-CoA thiolase, EC 2.3.1.174
   CoA + 3-Oxoadipyl-CoA => Acetyl-CoA + Succinyl-CoA  (cytosol)
Subsystem: Benzoate degradation

1. 4-Nitrophenyl phosphate phosphohydrolase, EC 3.1.3.1, 3.1.3.2, 3.1.3.41
   4-nitrophenyl phosphate(2-) + H2O => H+ + phosphate + 4-Hydroxynitrobenzene, p-Nitrophenol  (cytosol)
   Genes: ECP030477714_RS03425
2. Acylamide aminohydrolase, EC 3.5.1.4
   Benzamide + H2O => benzoate + Ammonium  (cytosol)
   Genes: ECP030477714_RS02780
Subsystem: Aminobenzoate degradation

1. Aminobutyraldehyde Dehydrogenase, EC 1.2.1.-, 1.2.1.19, 1.2.1.3
   4-Aminobutanal + H2O + NAD+ => 4-Aminobutanoate + 2 H+ + NADH  (cytosol)
   Genes: ECP030477714_RS09050
2. Aspartate 1-Decarboxylase, EC 4.1.1.11, 4.1.1.15
   L-aspartate + H+ => beta-alanine + CO2  (cytosol)
   Genes: 1116175.3.422.peg
Subsystem: Beta-alanine metabolism

1. Benzamide diffusion extracellular to periplasm
   Benzamide [extracellular space] <=> Benzamide [periplasm]
Subsystem: Transport, extracellular

1. isochorismatase, EC 3.3.2.1
   H2O + Isochorismate => 2,3-Dihydro-2,3-dihydroxybenzoate + Pyruvate  (cytosol)
   Genes: ECP030477714_RS04365
2. 2,3-dihydro-2,3-dihydroxybenzoate dehydrogenase, EC 1.3.1.28
   2,3-Dihydro-2,3-dihydroxybenzoate + NAD+ <=> 2,3-Dihydroxybenzoate + H+ + NADH  (cytosol)
   Genes: ECP030477714_RS04370
Subsystem: Biosynthesis of siderophore group nonribosomal peptides

1. Glucose-1-Phosphate Thymidylyltransferase, EC 2.7.7.24
   dTTP + D-Glucose 1-phosphate + H+ => dTDP-glucose(2-) + Diphosphate  (cytosol)
   Genes: ECP030477714_RS03325 or ECP030477714_RS22470
2. DTDPglucose 4, 6-Dehydratase, EC 4.2.1.46
   dTDP-glucose(2-) => dTDP-4-dehydro-6-deoxy-alpha-D-glucose(2-) + H2O  (cytosol)
   Genes: ECP030477714_RS22465
Subsystem: Nucleotide sugar metabolism

1. B-galactosidase (Lactulose)
   H2O + Lactulose => D-Fructose + D-Galactose  (cytosol)
   Genes: 1116175.3.638_12.peg
Subsystem: Heparan sulfate degradation

1. glutamyl-tRNA reductase, EC 1.2.1.70
   L-Glutamyl-tRNA(Glu) + H+ + NADPH => L-Glutamate 1-semialdehyde + NADP+ + tRNA (Glu)  (cytosol)
   Genes: ECP030477714_RS07545
2. Glutamyl-tRNA synthetase, EC 6.1.1.17
   ATP + L-glutamate + tRNA (Glu) => AMP + L-Glutamyl-tRNA(Glu) + Diphosphate  (cytosol)
   Genes: ECP030477714_RS14290
Subsystem: tRNA Charging

1. Carboxylic Acid Dissociation, EC 4.2.1.1
   CO2 + H2O <=> H+ + Bicarbonate  (cytosol)
   Genes: ECP030477714_RS02165 or ECP030477714_RS03225
Subsystem: Miscellaneous

1. Isopentenyl-Diphosphate D-Isomerase, EC 5.3.3.2
   Isopentenyl diphosphate <=> Dimethylallyl diphosphate  (cytosol)
   Genes: ECP030477714_RS17320
Subsystem: Squalene and cholesterol synthesis

1. Inorganic Diphosphatase, EC 3.6.1.1
   H2O + Diphosphate => H+ + 2 phosphate  (cytosol)
   Genes: ECP030477714_RS24560
Subsystem: Oxidative phosphorylation

1. Selenophosphate Synthase, EC 2.7.9.3
   ATP + H2O + Selenide => AMP + phosphate + Selenophosphate  (cytosol)
   Genes: ECP030477714_RS10835
Subsystem: Selenoamino acid metabolism

1. Acetyl-CoA:acetoacetyl-CoA transferase, alpha subunit (EC 2.8.3.8), EC 2.8.3.-
   Naphthyl-2-methyl-succinic acid + Succinyl-CoA <=> Naphthyl-2-methyl-succinyl-CoA + Succinate  (cytosol)
   Genes: (ECP030477714_RS10460 or ECP030477714_RS13475) and (ECP030477714_RS10460 or ECP030477714_RS13480)
Subsystem: Naphthalene degradation